One subsystem of AGORA 1.03 Finegoldia magna ATCC 29328, a genome-scale metabolic model of Finegoldia magna ATCC 29328: 6 reactions and 6 genes.

1. 4-Hydroxy-L-threonine synthase, EC 4.2.3, 4.2.3.1
   H2O + O-Phospho-4-hydroxy-L-threonine -> 4-Hydroxy-L-threonine + phosphate  (cytosol)
   Genes: g.927.peg.275 or g.927.peg.1420

2. Erythrose 4-phosphate dehydrogenase, EC 1.2.1.72
   D-Erythrose 4-phosphate + H2O + NAD+ <-> 4-Phospho-D-erythronate + 2 H+ + NADH  (cytosol)
   Genes: 334413.6.peg.998

3. Pyridoxine biosynthesis glutamine amidotransferase
   Glyceraldehyde 3-phosphate + L-glutamine + D-ribulose 5-phosphate(2-) -> L-glutamate(1-) + 3 H2O + H+ + phosphate + Pyridoxal 5-phosphate  (cytosol)
   Genes: g.927.peg.787

4. Pyridoxamine Kinase, EC 2.7.1.35
   ATP + Pyridoxamine -> ADP + H+ + Pyridoxamine 5-phosphate  (cytosol)
   Genes: g.927.peg.1353 or g.927.peg.1420

5. Pyridoxal Kinase, EC 2.7.1.35
   ATP + Pyridoxal -> ADP + H+ + Pyridoxal 5-phosphate  (cytosol)
   Genes: 334413.6.peg.627

6. Pyridoxine Kinase, EC 2.7.1.35
   ATP + Pyridoxine -> ADP + H+ + Pyridoxine 5-phosphate  (cytosol)
   Genes: g.927.peg.1353 or g.927.peg.1420

Genes: g.927.peg.275, g.927.peg.1420, 334413.6.peg.998, g.927.peg.787, g.927.peg.1353, 334413.6.peg.627

Subsystem: Vitamin B6 metabolism